1911679.3 (emmamglass/ProbioticsAndWomensHealth), a genome-scale metabolic model of Veillonella infantium: subsystems with one or two reactions
The model file names no subsystems; reactions are grouped by the subsystem or pathway that their identifiers have in BiGG, VMH, KEGG or MetaCyc, so a group may be only a fragment of its pathway.
Identifiers like nue:C5F50_05335 are KEGG genes, often of other species, which seem to stand in for this genome's matching genes.

Butirosin and neomycin biosynthesis
- NAD + FMNH2 <=> NADH + FMN + H+ in the cytosol. FMNH2:NAD+ oxidoreductase (EC 1.5.1.-, 1.5.1.29, 1.5.1.39), encoded by nue:C5F50_05335 or sala:ESZ53_04855.
- NADPH + FMN + H+ <=> NADP + FMNH2 in the cytosol. FMN reductase (EC 1.5.1.-, 1.5.1.29, 1.5.1.38), encoded by nue:C5F50_05335 or sala:ESZ53_04855 or sob:CSE16_01935.

Fluorobenzoate degradation
- 5-Fluoromuconolactone + H2O <=> F- + 2 H+ + Maleylacetate in the cytosol. 5-fluoromuconolactone lactonohydrolase (EC 3.1.1.45), encoded by llu:AKJ09_01258.
- 4-Fluoromuconolactone + H2O <=> 2 H+ + F- + Maleylacetate in the cytosol. 4-fluoromuconolactone lactonohydrolase (EC 3.1.1.45), encoded by llu:AKJ09_01258.

Toluene degradation
- 2-Chloro-5-methyl-cis-dienelactone + H2O <=> 2-Chloro-5-methylmaleylacetate + H+ in the cytosol. Dienelactone Hydrolase (EC 3.1.1.45), encoded by llu:AKJ09_01258.
- 3-Chloro-2-methylmaleylacetate + H+ => 3-Chloro-2-methyldienelactone + H2O in the cytosol. Dienelactone Hydrolase (EC 3.1.1.45), encoded by llu:AKJ09_01258.

Steroid degradation
- 1,4-Androstadiene-3,17-dione + NADH + O2 + H+ => 9alpha-Hydroxyandrosta-1,4-diene-3,17-dione + H2O + NAD in the cytosol. Androsta-1,4-Diene-3,17-Dione,Nadh:Oxygen Oxidoreductase (9Alpha-Hydroxylating) (EC 1.14.13.142), encoded by gmr:GmarT_59890.

cyanate degradation
- H+ + H2CO3 <=> H2O + CO2 in the cytosol. Carbonic acid hydro-lyase (EC 4.2.1.1), encoded by app:CAP2UW1_4334 or vdn:NCTC11831_00220 or vpr:Vpar_1311 or mep:MPQ_0512 or mne:D174_11765.

superpathway of seleno-compound metabolism
- O-Acetyl-L-serine + Selenide <=> Selenocysteine + Acetate in the cytosol. O3-Acetyl-L-serine acetate-lyase (adding hydrogen sulfide) (EC 2.5.1.47), encoded by vdn:NCTC11831_01718 or vdn:NCTC11831_00137.

Starch and sucrose metabolism
- UDPglucuronate <=> UDPgalacturonate in the cytosol. UDP glucuronic epimerase (EC 5.1.3.6), encoded by deo:CAY53_10930 or vdn:NCTC11831_01255.
- H+ + UDPglucuronate => UDP-xylose + CO2 in the cytosol. Udp-Glucuronate Decarboxylase (EC 4.1.1.35), encoded by vdn:NCTC11831_01261.

Taurine and hypotaurine metabolism
- Acetyl-CoA + Phosphate <=> Acetylphosphate + CoA in the cytosol. Acetyl-Coa:Phosphate Acetyltransferase (EC 2.3.1.8), encoded by rtg:NCTC13098_06494 or vat:B7L28_08835.
- ATP + Acetate <=> ADP + Acetylphosphate in the cytosol. Acetate Kinase (Ec:2.7.2.1) (EC 2.7.2.15), encoded by vdn:NCTC11831_00645 or achr:C2U31_11105.

Aminoacyl-tRNA biosynthesis
- Glu-tRNA(Gln) + H2O + ATP + L-Glutamine <=> Gln-tRNA(Gln) + ADP + Phosphate + L-Glutamate + H+ in the cytosol. Glu-Trna(Gln):L-Glutamine Amido-Ligase(Adp-Forming) (EC 6.3.5.7), encoded by vdn:NCTC11831_00943 or vpr:Vpar_0996 or vdn:NCTC11831_00944.
- Asn-tRNA(Asn) + ADP + Phosphate + L-Glutamate + 2 H+ <=> Asp-tRNA(Asn) + H2O + ATP + L-Glutamine in the cytosol. Asp-tRNA(Asn):L-glutamine amido-ligase (ADP-forming) (EC 6.3.5.6), encoded by vdn:NCTC11831_00943 or vpr:Vpar_0996 or vdn:NCTC11831_00944.

Styrene degradation
- Acrylamide + H2O => Acrylate + NH3 in the cytosol. Acrylamidase (EC 3.5.1.4), encoded by lagg:B0E33_10030.

molybdenum cofactor biosynthesis
- Molybdopterin + ATP <=> 5'-O-{[({[(5aR,8R,9aR)-2-amino-4-oxo-6-sulfanyl-7-sulfido-3,5,5a,8,9a,10-hexahydro-4H-pyrano[3,2-g]pteridin-8-yl]methoxy}phosphinato)oxy]phosphinato}adenosine + PPi in the cytosol. ATP:molybdopterin adenylyltransferase (EC 2.7.7.75), encoded by rpne:NCTC8284_03738 or toc:Toce_0276 or vdn:NCTC11831_01468.
- Molybdate + 5'-O-{[({[(5aR,8R,9aR)-2-amino-4-oxo-6-sulfanyl-7-sulfido-3,5,5a,8,9a,10-hexahydro-4H-pyrano[3,2-g]pteridin-8-yl]methoxy}phosphinato)oxy]phosphinato}adenosine + H+ <=> Mo-molybdopterin + H2O + AMP in the cytosol. Adenylyl-Molybdopterin:Molybdate Molybdate Transferase (Amp-Forming) (EC 2.10.1.1), encoded by aai:AARI_04680 or iva:Isova_2221 or lxl:KDY119_02433 or vpr:Vpar_1298.

citrate lyase activation
- Dephospho-CoA + ATP <=> 2'-(5''-triphosphoribosyl)-3'-dephospho-CoA + Adenine in the cytosol. Atp:3'-Dephospho-Coa 5-Triphosphoribosyltransferase (EC 2.4.2.52, 2.7.8.25), encoded by auh:AWM75_07060.

Benzoate degradation
- 4-Carboxymuconolactone + H+ => 3-oxoadipate-enol-lactone + CO2 in the cytosol. 4-Carboxymuconolactone carboxy-lyase (EC 4.1.1.44), encoded by vat:B7L28_08895 or vdn:NCTC11831_01940 or abaz:P795_8125.
- 2-Hydroxymuconate <=> 4-Oxalocrotonate in the cytosol. 4-oxalocrotonate tautomerase (EC 5.3.2.-, 5.3.2.6), encoded by vpr:Vpar_1055.

Biosynthesis of unsaturated fatty acids
- 3-Oxostearoyl-CoA + NADPH + H+ <=> 3-Hydroxystearoyl-CoA + NADP in the cytosol. rxn07573 (EC 1.1.1.-), encoded by vdn:NCTC11831_01238.

N-Glycan biosynthesis
- Dolichyl phosphate + H+ + GDP-mannose <=> Dolichyl phosphate D-mannose + GDP in the cytosol. GDPmannose:dolichyl-phosphate O-beta-D-mannosyltransferase (EC 2.4.1.83), encoded by now:GBF35_17605 or fib:A6C57_20050.

fatty acid beta-oxidation II (peroxisome)
- Hexanoyl-CoA + O2 => (2E)-Hexenoyl-CoA + H2O2 in the cytosol. Acyl-Coa Oxidase (EC 1.3.3.6), encoded by ctc:CTC_01387.

pyruvate fermentation to acetate and lactate I
- NAD + CoA + Pyruvate <=> NADH + CO2 + Acetyl-CoA in the cytosol. Pyruvate Dehydrogenase (EC 1.2.1.-, 1.2.1.M10, 1.2.4.1), encoded by tpe:Tpen_1824.

superpathway of cytosolic glycolysis (plants), pyruvate dehydrogenase and TCA cycle
- NAD + CoA + 2-Oxoglutarate <=> NADH + CO2 + Succinyl-CoA in the cytosol. 2-Oxoglutarate dehydrogenase complex (EC 1.2.1.M9, 1.2.4.2, 1.8.1.4), encoded by tpe:Tpen_1824.

S-methyl-5'-thioadenosine degradation III
- H2O + H+ + 5-Methylthioadenosine <=> 5'-Deoxy-5'-methylthioinosine + NH3 in the cytosol. S-Methyl-5'-Thioadenosine Amidohydrolase (EC 3.5.4.31), encoded by vpr:Vpar_0946 or barc:AOA65_0827.

D-Arginine and D-ornithine metabolism
- D-Arginine + 2-Oxo acid <=> 2-Oxo-5-guanidinopentanoate + D-Amino acid in the cytosol. D-Arginine:2-oxoglutarate aminotransferase (EC 2.6.1.21), encoded by vdn:NCTC11831_00408.
- D-Ornithine + 2-Oxo acid <=> 2-Oxo-5-aminovalerate + D-Amino acid in the cytosol. D-Ornithine:2-oxoglutarate aminotransferase (EC 2.6.1.21), encoded by vdn:NCTC11831_00408.

Lysine degradation
- D-Lysine + 2-Oxo acid <=> 2-Oxo-6-aminocaproate + D-Amino acid in the cytosol. D-Lysine:2-oxocarboxylate aminotransferase (EC 2.6.1.21), encoded by vdn:NCTC11831_00408.

enterobacterial common antigen biosynthesis
- UDP-N-acetylglucosamine + Undecaprenylphosphate <=> Undecaprenyl diphospho N-acetyl-glucosamine + UMP in the cytosol. Udp-N-Acetyl-D-Glucosamine:Undecaprenyl-Phosphate N-Acetyl-D-Glucosamine Phosphotransferase (EC 2.7.8.33), encoded by vdn:NCTC11831_01669.

Biosynthesis of ansamycins
- Aminofructose 6-phosphate + ribose-5-phosphate <=> Iminoerythrose 4-phosphate + Sedoheptulose7-phosphate in the cytosol. 1-deoxy-1-imino-D-erythrose 4-phosphate synthase (EC 2.2.1.1), encoded by vdn:NCTC11831_01146 or vdn:NCTC11831_01145.

Limonene and pinene degradation
- (4S,7R)-4-Isopropenyl-7-methyl-2-oxo-oxepanone + H2O => (3S)-6-Hydroxy-3-isopropenyl-heptanoate + H+ in the cytosol. 4-isopropenyl-7-methyloxepan-2-one lactonohydrolase (EC 3.1.1.83), encoded by lmoi:VV02_08280 or kphy:AOZ06_24390 or lmoi:VV02_16325.
- Perillaldehyde + H2O + NAD <=> Perillic acid + NADH + 2 H+ in the cytosol. Aldehyde:NAD+ oxidoreductase (EC 1.2.1.3), encoded by vdn:NCTC11831_01493.

Caprolactam degradation
- 2-Oxepanone + H2O => 6-Hydroxyhexanoate + H+ in the cytosol. epsilon-Caprolactone lactonohydrolase (EC 3.1.1.-, 3.1.1.17), encoded by lmoi:VV02_08280 or kphy:AOZ06_24390 or lmoi:VV02_16325.

Kdo transfer to lipid IVA III (Chlamydia)
- CMP-KDO + kdo2-lipid iva <=> Kdo3-lipid IVA + CMP + H+ in the cytosol. Cmp-3-Deoxy-D-Manno-Oct-2-Ulosonate:(Kdo)2-Lipid Iva 3-Deoxy-D-Manno-Oct-2-Ulosonate Transferase [(2->8) Glycosidic Bond-Forming] (EC 2.4.99.14), encoded by vdn:NCTC11831_01401 or hhl:Halha_2401 or hor:Hore_18890.

Arachidonic acid metabolism
- 15(S)-HPETE + 2 GSH => Oxidized glutathione + 15(S)-HETE + H2O in the cytosol. Glutathione: 15-HPETE oxidoreductase (EC 1.11.1.9), encoded by vdn:NCTC11831_01876.
- 5(S)-HPETE + 2 GSH => 5-HETE + H2O + Oxidized glutathione in the cytosol. Glutathione: 5-HPETE oxidoreductase (EC 1.11.1.9), encoded by vdn:NCTC11831_01876.

Xylene degradation
- NAD + CoA + Propanal <=> NADH + H+ + Propionyl-CoA in the cytosol. Propanal:Nad+ Oxidoreductase (Coa-Acylating) (EC 1.2.1.-, 1.2.1.87), encoded by vdn:NCTC11831_01740.
- 2-Hydroxy-5-methyl-cis,cis-muconate <=> 2-Oxo-5-methyl-cis-muconate in the cytosol. 2-Hydroxy-5-Methyl-Cis,Cis-Muconate 2-Oxo-5-Methyl-Cis-Muconate Isomerase (EC 5.3.2.-), encoded by vpr:Vpar_1055.

Phosphonate and phosphinate metabolism
- Demethylphosphinothricin + Acetyl-CoA <=> N-Adpt + CoA + H+ in the cytosol. acetyl-CoA:demethylphosphinothricin N-acetyltransferase (EC 2.3.1.-, 2.3.1.183), encoded by pmob:HG718_07830.

superpathway of (Kdo)2-lipid A biosynthesis
- D-Ribulose5-phosphate <=> D-Arabinose5-phosphate in the cytosol. D-Arabinose-5-Phosphate Aldose-Ketose-Isomerase (EC 5.3.1.13), encoded by vdn:NCTC11831_01397.

Fatty acid elongation
- Acetyl-CoA + Butyryl-CoA <=> 3-Oxohexanoyl-CoA + CoA in the cytosol. Acetyl-Coa C-Acyltransferase, Putative / 3-Ketoacyl-Coa Thiolase, Putative (EC 2.3.1.16, 2.3.1.9), encoded by vdn:NCTC11831_01287.

Ether lipid metabolism
- Plasmenylethanolamine + H2O <=> Aminoethanol + 2-Acyl-1-(1-alkenyl)-sn-glycero-3-phosphate + H+ in the cytosol. R07385 (EC 3.1.4.4), encoded by fsi:Flexsi_0525.

Metabolism of xenobiotics by cytochrome P450
- Chloral hydrate + NADH + H+ <=> Trichloroethanol + H2O + NAD in the cytosol. Trichloroethanol:NAD+ oxidoreductase (EC 1.1.1.1), encoded by toc:Toce_0214.

Naphthalene degradation
- (2-Naphthyl)methanol + NAD <=> 2-Naphthaldehyde + NADH + H+ in the cytosol. Alcohol:Nad+ Oxidoreductase (EC 1.1.1.1), encoded by toc:Toce_0214.
- 1-Naphthalenemethanol + NAD <=> 1-Naphthaldehyde + NADH + H+ in the cytosol. 1-Hydroxymethylnaphthalene:Nad+ Oxidoreductase (EC 1.1.1.1), encoded by toc:Toce_0214.

Retinol metabolism
- Retinol + NAD <=> Retinal + NADH + H+ in the cytosol. Retinol Dehydrogenase (EC 1.1.1.1, 1.1.1.105), encoded by toc:Toce_0214.

glycerol degradation V
- Phosphoenolpyruvate + Glycerone => Pyruvate + Glycerone-phosphate in the cytosol. Phosphoenolpyruvate:glycerone phosphotransferase (EC 2.7.1.121), encoded by alf:CFBP5473_16445.

Sphingolipid metabolism
- Sulfatide + H2O <=> Cerebroside + Sulfate + H+ in the cytosol. Sulfatide sulfohydrolase (EC 3.1.6.1, 3.1.6.8), encoded by vir:X953_15095.

Steroid hormone biosynthesis
- Estrone 3-sulfate + H2O => Estrone + Sulfate + H+ in the cytosol. Estrone 3-sulfate sulfohydrolase (EC 3.1.6.1, 3.1.6.2), encoded by vir:X953_15095.

Butanoate metabolism
- (S,S)-2,3-Butanediol + NAD <=> NADH + H+ + ACTN in the cytosol. (S,S)-Butane-2,3-diol:NAD+ oxidoreductase (EC 1.1.1.76), encoded by nca:Noca_0078.
- ACTN + NAD <=> DTYL + NADH + H+ in the cytosol. Acetoin:NAD+ oxidoreductase (EC 1.1.1.-, 1.1.1.304, 1.1.1.5), encoded by nca:Noca_0078.

beta-Alanine metabolism
- 3-Aminopropanal + H2O + NAD <=> NADH + 2 H+ + beta-Alanine in the cytosol. 3-aminopropanal:NAD+ oxidoreductase (EC 1.2.1.-, 1.2.1.19, 1.2.1.3), encoded by vdn:NCTC11831_01493.
- L-Alanine + 3-Oxopropanoate <=> Pyruvate + beta-Alanine in the cytosol. L-Alanine:3-oxopropanoate aminotransferase (EC 2.6.1.18), no gene assigned.

Phenylpropanoid biosynthesis
- 5-Hydroxyferuloyl-CoA + S-Adenosyl-L-methionine <=> Sinapoyl-CoA + S-Adenosyl-homocysteine + H+ in the cytosol. S-Adenosyl-L-Methionine:Caffeoyl-Coa 3-O-Methyltransferase (EC 2.1.1.104), encoded by bce:BC4378.

ribose phosphorylation
- Ribose <=> beta-D-Ribofuranose in the cytosol. D-Ribose Pyranase (EC 5.-.-.-, 5.4.99.-, 5.4.99.62), encoded by vdn:NCTC11831_00108.

mevalonate pathway II (archaea)
- H+ + 5-phosphomevalonate => H2O + CO2 + Isopentenyl phosphate in the cytosol. phosphomevalonate decarboxylase, no gene assigned.

L-methionine biosynthesis IV (archaea)
- 2 Reduced-ferredoxins + 3 H+ + H2S + L-Aspartate4-semialdehyde <=> 2 Oxidized-ferredoxins + H2O + Homocysteine in the cytosol. rxn41427_c (EC 2.8.1.m), no gene assigned.

nitrate reduction I (denitrification)
- Nitrite [extracellular] + Nitrate [extracellular] <=> Nitrite [cytosol] + Nitrate [cytosol]. Trans-Rxn0-239.Cp, no gene assigned.

9-decynoate biosynthesis
- Decanoate + ATP + ACP <=> PPi + AMP + H+ + Decanoyl-ACP in the cytosol. acyl-[acyl-carrier-protein] synthetase  (n-C10:0) (EC 6.2.1.20), no gene assigned.

nitrate reduction V (assimilatory)
- 4 H+ + Nitrite + 3 NADH-P-OR-NOP <=> 2 H2O + NH3 + 3 NAD(P)+ in the cytosol. Nitrite reductase (NAD(P)H) (EC 1.7.1.4), no gene assigned.

iron reduction and absorption
- 2 Fe2+ [extracellular] <=> 2 Fe2+ [cytosol]. RXN-9458.ce, no gene assigned.

pyoverdine I biosynthesis
- L-2,4-Diaminobutyrate + 2 N5-formyl-N5-hydroxy-L-ornithine + 11 ATP + L-Glutamate + L-Lysine + L-Arginine + 2 L-Serine + L-Tyrosine + 2 L-Threonine <=> ferribactin + H2O + 11 PPi + 11 AMP + 22 H+ in the cytosol. rxn42091_c, no gene assigned.
- 2 N5-formyl-N5-hydroxy-L-ornithine + L-Glutamate + L-Lysine + L-Arginine + 2 L-Serine + L-Tyrosine + 2 L-Threonine + L-2,4-Diaminobutyrate <=> ferribactin + 12 H2O in the cytosol. RXN-11126, no gene assigned.

nitrite-dependent anaerobic methane oxidation
- 2 NO <=> O2 + N2 in the cytosol. R09996, no gene assigned.

L-lysine biosynthesis I
- Pyruvate + L-Aspartate4-semialdehyde => Dihydrodipicolinate + 2 H2O + H+ in the cytosol. L-Aspartate-4-Semialdehyde Hydro-Lyase (Adding Pyruvate And Cyclizing) (EC 4.2.1.52), no gene assigned.

capsaicin biosynthesis
- Isobutyryl-CoA + 9 NADPH + 8 H+ + 2 Malonyl-acyl-carrierprotein- <=> (E)-8-methyl-6-nonenoate + 5 H2O + 9 NADP + CoA + 2 ACP in the cytosol. rxn41088_c, no gene assigned.
- 3 H2O + H+ + Isobutyryl-CoA + 2 Malonyl-acyl-carrierprotein- <=> 4 O2 + CoA + 2 ACP + (E)-8-methyl-6-nonenoate in the cytosol. RXN-8926, no gene assigned.

Monoterpenoid biosynthesis
- H2O + Geranyldiphosphate <=> Fenchyl alcohol + PPi + H+ in the cytosol. Geranyl-Diphosphate Diphosphate-Lyase [Cyclizing, (-)-Endo-Fenchol-Forming] (EC 4.2.3.10), no gene assigned.

4-aminophenol degradation
- p-Aminophenol + H2O + H+ <=> Quinol + NH3 in the cytosol. benzene-1,4-diol synthase (EC 3.5.4.-), no gene assigned.

rubber biosynthesis
- Isopentenyldiphosphate + Farnesyldiphosphate => trans,trans,cis-Geranylgeranyl diphosphate + PPi + H+ in the cytosol. Farnesyl Diphosphate:Isopentenyl Diphosphate Farnesyl Cistransferase (EC 2.5.1.-), no gene assigned.

poly(ribitol phosphate) wall teichoic acid biosynthesis I (B. subtilis)
- Undecaprenyl diphospho N-acetyl-glucosamine + UDP-N-acetyl-D-mannosamine <=> N-Acetyl-beta-D-mannosaminyl-1,4-N-acetyl-D- glucosaminyldiphosphoundecaprenol + UDP in the cytosol. Udp-N-Acetyl-D-Mannosamine:N-Acetyl-Beta-D-Glucosaminyldiphosphoundecaprenol Beta-1,4-N-Acetylmannosaminyltransferase (EC 2.4.1.187), no gene assigned.

Synthesis and degradation of ketone bodies
- H2O + Acetyl-CoA + Acetoacetyl-CoA => CoA + H+ + HMG-CoA in the cytosol. Acetyl-Coa:Acetoacetyl-Coa C-Acetyltransferase (Thioester-Hydrolysing, Carboxymethyl-Forming) (EC 2.3.3.10, 4.1.3.5), no gene assigned.

Bisphenol degradation
- H2O + 4-Hydroxyphenylacetate <=> Acetate + Quinol in the cytosol. 4-Hydroxyphenylacetate Hydrolase (EC 3.1.1.-, 3.1.1.2), no gene assigned.